EMBL GEMs Dorea formicigenerans ATCC 27755: Tyrosine, Tryptophan, and Phenylalanine Metabolism
Organism: Dorea formicigenerans ATCC 27755
15 reactions and 16 genes.
The model file names no subsystems; reactions are grouped by the subsystem or pathway that their identifiers have in BiGG, VMH, KEGG or MetaCyc, so a group may be only a fragment of its pathway.

- D-Erythrose 4-phosphate + H2O + Phosphoenolpyruvate => 2-Dehydro-3-deoxy-D-arabino-heptonate 7-phosphate + Phosphate in the cytosol. 3-deoxy-D-arabino-heptulosonate 7-phosphate synthetase (EC 2.5.1.54), encoded by aroF [WP_005331864_1] or WP_040015588.1.
- 2-Dehydro-3-deoxy-D-arabino-heptonate 7-phosphate => 3-Dehydroquinate + Phosphate in the cytosol. 3-dehydroquinate synthase (EC 4.2.3.4), encoded by NQ560_RS06045 [WP_005331651_1] or aroB [WP_005331863_1].
- 3-Dehydroquinate => 3-Dehydroshikimate + H2O in the cytosol. 3-dehydroquinate dehydratase, irreversible (EC 4.2.1.10), encoded by aroD [WP_005333113_1].
- 3-Dehydroshikimate + H+ + Nicotinamide adenine dinucleotide phosphate - reduced <=> Nicotinamide adenine dinucleotide phosphate + Shikimate in the cytosol. Shikimate dehydrogenase (EC 1.1.1.282), encoded by aroE [WP_005331277_1].
- ATP + Shikimate => ADP + H+ + Shikimate 5-phosphate in the cytosol. Shikimate kinase (EC 2.7.1.71), encoded by NQ560_RS06045 [WP_005331651_1] or NQ560_RS00695 [WP_005331916_1].
- Phosphoenolpyruvate + Shikimate 5-phosphate <=> 5-O-(1-Carboxyvinyl)-3-phosphoshikimate + Phosphate in the cytosol. 3-phosphoshikimate 1-carboxyvinyltransferase (EC 2.5.1.19), encoded by aroA [WP_005334101_1].
- 5-O-(1-Carboxyvinyl)-3-phosphoshikimate => Chorismate + Phosphate in the cytosol. Chorismate synthase (EC 4.2.3.5), encoded by aroC [WP_005331165_1].
- Chorismate => Prephenate in the cytosol. Chorismate mutase (EC 5.4.99.5), encoded by pheA [WP_005331121_1] or aroF [WP_005331864_1].
- Nicotinamide adenine dinucleotide + Prephenate => 3-(4-Hydroxyphenyl)pyruvate + CO2 + Nicotinamide adenine dinucleotide - reduced in the cytosol. Prephenate dehydrogenase (EC 1.3.1.12), encoded by NQ560_RS10435 [WP_005334100_1].
- 3-(4-Hydroxyphenyl)pyruvate + Coenzyme A + Ferredoxin (oxidized form 4:2) <=> CO2 + H+ + 4 Hydroxyphenylacetyl CoA C29H42N7O18P3S + Ferredoxin (reduced form 4:2) in the cytosol. Indolepyruvate ferredoxin oxidoreductase (hydroxyphenylpyvurate), encoded by NQ560_RS09915 [WP_005333879_1] and iorA [WP_005333881_1].
- Coenzyme A + Phenylpyruvate + Ferredoxin (oxidized form 4:2) <=> CO2 + H+ + Phenylacetyl-CoA + Ferredoxin (reduced form 4:2) in the cytosol. Indolepyruvate ferredoxin oxidoreductase (phenylpyvurate), encoded by NQ560_RS09915 [WP_005333879_1] and iorA [WP_005333881_1].
- Coenzyme A + Indolepyruvate + Ferredoxin (oxidized form 4:2) <=> CO2 + H+ + Ferredoxin (reduced form 4:2) + S-2-(indol-3-yl)acetyl-CoA in the cytosol. Indolepyruvate ferredoxin oxidoreductase, encoded by NQ560_RS09915 [WP_005333879_1] and iorA [WP_005333881_1].
- 2-Oxoglutarate + L-Tyrosine <=> 3-(4-Hydroxyphenyl)pyruvate + L-Glutamate in the cytosol. Tyrosine transaminase (EC 2.6.1.1, 2.6.1.5, 2.6.1.57), encoded by NQ560_RS00600 [WP_005331879_1] or NQ560_RS11190 [WP_005334380_1] or hisH [WP_040015690_1].
- 2-Oxoglutarate + L-Phenylalanine <=> L-Glutamate + Phenylpyruvate in the cytosol. Phenylalanine transaminase (EC 2.6.1.9), encoded by NQ560_RS00600 [WP_005331879_1] or NQ560_RS11190 [WP_005334380_1] or hisH [WP_040015690_1].
- H+ + Prephenate => CO2 + H2O + Phenylpyruvate in the cytosol. Prephenate dehydratase (EC 4.2.1.91), encoded by pheA [WP_005331121_1].

Genes: pheA, aroF, aroC, WP_040015588.1, NQ560_RS06045, aroB, aroD, NQ560_RS09915, iorA, NQ560_RS00600, NQ560_RS11190, hisH, NQ560_RS10435, aroA, aroE, NQ560_RS00695